AGORA2 Bacteroides cellulosilyticus CL02T12C19: Alanine and aspartate metabolism
Organism: Bacteroides cellulosilyticus CL02T12C19
11 reactions and 14 genes.

reaction | equation | compartment | EC | gene rule | PMID
2OSAHL: 2-oxosuccinamate amidohydrolase | 2-Oxosuccinamate + H2O <=> Ammonium + Oxaloacetate | cytosol | - | HMPREF1062_RS01510 | -
ASPTA: Aspartate Transaminase | 2-Oxoglutarate + L-aspartate <=> L-glutamate + Oxaloacetate | cytosol | 2.6.1.1 | 997874.3.2653.peg or 997874.3.3918.peg or 997874.3.4933.peg | -
AGTi: Alanine glyoxylate aminotransferase (irreversible) | L-alanine + glyoxylate => Glycine + Pyruvate | cytosol | 2.6.1.44 | HMPREF1062_RS10055 and unknown gene | -
ALAD_L: L-alanine dehydrogenase | L-alanine + H2O + NAD+ => H+ + NADH + Ammonium + Pyruvate | cytosol | 1.4.1.1 | 997874.3.1593.peg | -
ALAR: Alanine Racemase | L-alanine <=> D-alanine | cytosol | 5.1.1.1 | 997874.3.223.peg | -
ALAALA: D-alanine--D-alanine ligase (EC 6.3.2.4) | 2 D-alanine + ATP => ADP + D-Alanyl-D-alanine + H+ + phosphate | cytosol | 6.3.2.4 | - | -
ARGSL: Argininosuccinate Lyase | N(omega)-(L-Arginino)succinate <=> L-arginine + Fumarate | cytosol | 4.3.2.1 | 997874.3.2461_26.peg or 997874.3.4801_25.peg | -
ARGSS: Argininosuccinate Synthase | L-aspartate + ATP + L-citrulline => AMP + N(omega)-(L-Arginino)succinate + H+ + Diphosphate | cytosol | 6.3.4.5 | 997874.3.2482_23.peg | -
ASNS1: Asparagine Synthase (Glutamine-Hydrolysing) | L-aspartate + ATP + L-glutamine + H2O => AMP + L-asparagine + L-glutamate + H+ + Diphosphate | cytosol | 6.3.5.4 | 997874.3.4676_11.peg | -
r0127: L-Asparagine Amidohydrolase / Cyanoamino Acid Metabolism / Nitrogen Metabolism Ec:3.5.1.1 Ec:3.5.1.38 | L-asparagine + H2O => L-aspartate + Ammonium | cytosol | 3.5.1.38 | 997874.3.4703_15.peg or 997874.3.6324_15.peg | -
ASNS2: asparagine synthetase | L-aspartate + ATP + Ammonium => AMP + L-asparagine + H+ + Diphosphate | cytosol | 6.3.1.1 | 997874.3.5099.peg | -

Genes: HMPREF1062_RS01510, HMPREF1062_RS10055, 997874.3.1593.peg, 997874.3.223.peg, 997874.3.2461_26.peg, 997874.3.4801_25.peg, 997874.3.2482_23.peg, 997874.3.4676_11.peg, 997874.3.5099.peg, 997874.3.2653.peg, 997874.3.3918.peg, 997874.3.4933.peg, 997874.3.4703_15.peg, 997874.3.6324_15.peg